MetaCyc:jasmonic acid biosynthesis in an organism or community that the file does not name
Subsystem of Model Exported from COBRA Toolbox (emilpaulitz/PCM), a genome-scale metabolic model of an organism or community that the file does not name. It holds 7 reactions and 7 genes.

reaction | equation | compartment | EC | gene rule | PMID
LOX_h_EXP_1: 13-lipoperoxidase | O2, oxygen [chloroplast] + [FA0101] FA 18:3(9Z,12Z,15Z) [chloroplastMembrane] + 0.381432 prot_G00110 [chloroplast] -> [FA0200] FA 18:3;O2 [(9Z,11E,15Z)-(13S)-Hydroperoxyoctadeca-9,11,15-trienoate] [chloroplastMembrane] | several | 1.13.11.12 | ATAre_6_1G59650 | -
AOS_h: Allene oxide synthase | [FA0200] FA 18:3;O2 [(9Z,11E,15Z)-(13S)-Hydroperoxyoctadeca-9,11,15-trienoate] [chloroplastMembrane] + 0.0252128 prot_G01343 [chloroplast] -> [FA0200] FA 18:4;O [(9Z)-(13S)-12,13-Epoxyoctadeca-9,11,15-trienoate] [chloroplastMembrane] + H2O, water [chloroplast] | several | 4.2.1.92 | ATAre_6_5G41410 | -
AOX_h_EXP_1: Allene oxide cyclase | [FA0200] FA 18:4;O [(9Z)-(13S)-12,13-Epoxyoctadeca-9,11,15-trienoate] [chloroplastMembrane] + 0.0862074 prot_G00667 [chloroplast] -> [FA0201] FA 18:4;O [(15Z)-12-Oxophyto-10,15-dienoate] [chloroplastMembrane] | several | 5.3.99.6 | ATAre_6_3G34550 | -
AOX_h_EXP_2: Allene oxide cyclase | [FA0200] FA 18:4;O [(9Z)-(13S)-12,13-Epoxyoctadeca-9,11,15-trienoate] [chloroplastMembrane] + 0.0854074 prot_G00926 [chloroplast] -> [FA0201] FA 18:4;O [(15Z)-12-Oxophyto-10,15-dienoate] [chloroplastMembrane] | several | 5.3.99.6 | ATAre_6_3G34560 | -
AOX_h_EXP_3: Allene oxide cyclase | [FA0200] FA 18:4;O [(9Z)-(13S)-12,13-Epoxyoctadeca-9,11,15-trienoate] [chloroplastMembrane] + 0.0878963 prot_G00777 [chloroplast] -> [FA0201] FA 18:4;O [(15Z)-12-Oxophyto-10,15-dienoate] [chloroplastMembrane] | several | 5.3.99.6 | ATAre_6_3G34570 | -
LOX_h_EXP_2: 13-lipoperoxidase | O2, oxygen [chloroplast] + [FA0101] FA 18:3(9Z,12Z,15Z) [chloroplastMembrane] + 0.382153 prot_G00349 [chloroplast] -> [FA0200] FA 18:3;O2 [(9Z,11E,15Z)-(13S)-Hydroperoxyoctadeca-9,11,15-trienoate] [chloroplastMembrane] | several | 1.13.11.12 | ATAre_6_1G64300 | -
LOX_h_EXP_3: 13-lipoperoxidase | O2, oxygen [chloroplast] + [FA0101] FA 18:3(9Z,12Z,15Z) [chloroplastMembrane] + 0.372504 prot_G00920 [chloroplast] -> [FA0200] FA 18:3;O2 [(9Z,11E,15Z)-(13S)-Hydroperoxyoctadeca-9,11,15-trienoate] [chloroplastMembrane] | several | 1.13.11.12 | ATAre_6_3G40930 | -

Genes: ATAre_6_5G41410, ATAre_6_3G34550, ATAre_6_3G34560, ATAre_6_3G34570, ATAre_6_1G59650, ATAre_6_1G64300, ATAre_6_3G40930